Pyrimidine metabolism in an organism or community that the file does not name
Subsystem of 1496.3077.PATRIC.KEGGprot.bhi (csbl/cdifficile_diet_interactions), a genome-scale metabolic model of an organism or community that the file does not name. It holds 58 reactions and 55 genes.
The model file names no subsystems; reactions are grouped by the subsystem or pathway that their identifiers have in BiGG, VMH, KEGG or MetaCyc, so a group may be only a fragment of its pathway.
Gene identifiers with a prefix, such as chy:CHY_0560, appear to be sequence matches in KEGG and can belong to other species.

1. Thioredoxin Reductase (Nadph), EC 1.6.4.5, 1.8.1.9
   trdox + NADPH + H+ <-> trdrd + NADP  (cytosol)
   Genes: chy:CHY_0560 or mcht:MCHIJ_41150 or cdf:CD630_23560 or pdc:CDIF630_01876 or mkr:MKOR_10210 or cdf:CD630_21170

2. Dihydroorotase, EC 3.5.2.3
   N-Carbamoyl-L-aspartate + H+ <-> S-Dihydroorotate + H2O  (cytosol)
   Genes: ful:C4N20_09200 or cdc:CD196_3456 or cdc:CD196_1398

3. (S)-Dihydroorotate:Nad+ Oxidoreductase, EC 1.3.1.14, 1.3.3.2
   NAD + S-Dihydroorotate <-> NADH + H+ + Orotate  (cytosol)
   Genes: tsu:Tresu_2513 or abi:Aboo_0832 or cdf:CD630_01860 or roc:HF520_15120

4. OPRT, EC 2.4.2.10
   Orotidylic acid + PPi + H+ <-> Orotate + PRPP  (cytosol)
   Genes: cdf:CD630_01870

5. UMP diphosphorylase, EC 2.4.2.9
   Uracil + PRPP -> UMP + PPi + H+  (cytosol)
   Genes: cdf:CD630_34790 or cdf:CD630_25950

6. Rxnqt-4150, EC 3.1.3.5
   H2O + UMP -> Uridine + Phosphate  (cytosol)
   Genes: paeh:H70357_07035 or cck:Ccar_23420 or cdf:CD630_25370 or caqu:CAQU_08040 or orm:HTY61_18995

7. Cytidine Deaminase, EC 3.5.4.5
   H2O + H+ + Cytidine <-> NH3 + Uridine  (cytosol)
   Genes: cdc:CD196_0730 or cdf:CD630_24380

8. ITP:uridine 5'-phosphotransferase, EC 2.7.1.48
   ITP + Uridine <-> IDP + H+ + UMP  (cytosol)
   Genes: ial:IALB_0134 or cdc:CD196_0498

9. ITP:cytidine 5'-phosphotransferase, EC 2.7.1.48
   ITP + Cytidine <-> CMP + H+ + IDP  (cytosol)
   Genes: ial:IALB_0134 or cdc:CD196_0498

10. Ump Kinase, EC 2.7.4.14, 2.7.4.22, 2.7.4.4
   ATP + H+ + UMP <-> ADP + UDP  (cytosol)
   Genes: cdc:CD196_1736 or cdf:CD630_21380

11. dUTP:uridine 5'-phosphotransferase, EC 2.7.1.48
   Uridine + dUTP <-> dUDP + H+ + UMP  (cytosol)
   Genes: ial:IALB_0134 or cdc:CD196_0498

12. dGTP:uridine 5'-phosphotransferase, EC 2.7.1.48
   dGTP + Uridine <-> H+ + UMP + dGDP  (cytosol)
   Genes: ial:IALB_0134 or cdc:CD196_0498

13. GTP:uridine 5'-phosphotransferase, EC 2.7.1.48
   GTP + Uridine <-> GDP + H+ + UMP  (cytosol)
   Genes: ial:IALB_0134 or cdc:CD196_0498

14. UTP:uridine 5'-phosphotransferase, EC 2.7.1.48
   UTP + Uridine <-> UDP + H+ + UMP  (cytosol)
   Genes: ial:IALB_0134 or cdc:CD196_0498

15. dCTP:uridine 5'-phosphotransferase, EC 2.7.1.48
   Uridine + dCTP <-> H+ + UMP + dCDP  (cytosol)
   Genes: ial:IALB_0134 or cdc:CD196_0498

16. dTTP:uridine 5'-phosphotransferase, EC 2.7.1.48
   Uridine + TTP <-> H+ + UMP + dTDP  (cytosol)
   Genes: ial:IALB_0134 or cdc:CD196_0498

17. ATP:uridine 5'-phosphotransferase, EC 2.7.1.48
   ATP + Uridine <-> ADP + H+ + UMP  (cytosol)
   Genes: ial:IALB_0134 or cdc:CD196_0498

18. dATP:uridine 5'-phosphotransferase, EC 2.7.1.48
   dATP + Uridine <-> H+ + UMP + dADP  (cytosol)
   Genes: ial:IALB_0134 or cdc:CD196_0498

19. dATP:cytidine 5'-phosphotransferase, EC 2.7.1.48
   dATP + Cytidine <-> dADP + CMP + H+  (cytosol)
   Genes: ial:IALB_0134 or cdc:CD196_0498

20. dTTP:cytidine 5'-phosphotransferase, EC 2.7.1.48
   TTP + Cytidine <-> dTDP + CMP + H+  (cytosol)
   Genes: ial:IALB_0134 or cdc:CD196_0498

21. Thymidylate Kinase, EC 2.7.4.12, 2.7.4.13, 2.7.4.9
   ATP + H+ + dTMP <-> ADP + dTDP  (cytosol)
   Genes: cdf:CD630_35500

22. Cytidylate Kinase, EC 2.7.4.14, 2.7.4.25
   ATP + H+ + dCMP <-> dCDP + ADP  (cytosol)
   Genes: cdc:CD196_1736

23. dCTP:cytidine 5'-phosphotransferase, EC 2.7.1.48
   dCTP + Cytidine <-> CMP + H+ + dCDP  (cytosol)
   Genes: ial:IALB_0134 or cdc:CD196_0498

24. dGTP:cytidine 5'-phosphotransferase, EC 2.7.1.48
   dGTP + Cytidine <-> CMP + H+ + dGDP  (cytosol)
   Genes: ial:IALB_0134 or cdc:CD196_0498

25. dUTP:cytidine 5'-phosphotransferase, EC 2.7.1.48
   dUTP + Cytidine <-> CMP + H+ + dUDP  (cytosol)
   Genes: ial:IALB_0134 or cdc:CD196_0498

26. Uridine:Phosphate Alpha-D-Ribosyltransferase, EC 2.4.2.2, 2.4.2.3
   Phosphate + Uridine <-> Uracil + Ribose 1-phosphate  (cytosol)
   Genes: pdc:CDIF630_01374 or cdf:CD630_16600

27. deoxyuridine:orthophosphate 2-deoxy-D-ribosyltransferase, EC 2.4.2.1, 2.4.2.23, 2.4.2.3
   Phosphate + Deoxyuridine <-> Uracil + deoxyribose-1-phosphate  (cytosol)
   Genes: pdc:CDIF630_01374 or cdc:CD196_1084 or ols:Olsu_1422

28. Thymidine:Phosphate Deoxy-Alpha-D-Ribosyltransferase, EC 2.4.2.2, 2.4.2.4
   Phosphate + Thymidine <-> deoxyribose-1-phosphate + Thymine  (cytosol)
   Genes: pdc:CDIF630_01374 or cdf:CD630_16600

29. 5-Methylcytosine aminohydrolase, EC 3.5.4.1
   5-Methylcytosine + H2O + H+ <-> Thymine + NH3  (cytosol)
   Genes: loki:Lokiarch_40350

30. Cytidine:orthophosphate alpha-D-ribosyltransferase, EC 2.4.2.2
   Cytosine + Ribose 1-phosphate -> Phosphate + Cytidine  (cytosol)
   Genes: pdc:CDIF630_01374 or cdf:CD630_16600

31. UTP:cytidine 5'-phosphotransferase, EC 2.7.1.48
   UTP + Cytidine <-> UDP + CMP + H+  (cytosol)
   Genes: ial:IALB_0134 or cdc:CD196_0498

32. ATP:cytidine 5'-phosphotransferase, EC 2.7.1.-, 2.7.1.213, 2.7.1.48
   ATP + Cytidine <-> ADP + CMP + H+  (cytosol)
   Genes: ial:IALB_0134 or cdc:CD196_0498

33. GTP:cytidine 5'-phosphotransferase, EC 2.7.1.-, 2.7.1.48
   GTP + Cytidine <-> GDP + CMP + H+  (cytosol)
   Genes: ial:IALB_0134 or cdc:CD196_0498

34. Dihydroorotate Dehydrogenase (Ambiguous), EC 1.3.3.1, 1.3.98.1
   O2 + S-Dihydroorotate -> H2O2 + Orotate  (cytosol)
   Genes: cdc:CD196_1941

35. Dihydropyrimidinase, EC 3.5.2.2
   Hydrouracil + H2O <-> 3-Ureidopropanoate + H+  (cytosol)
   Genes: cdf:CD630_20830 or cdf:CD630_31780

36. Beta-ureidopropionase, EC 3.5.1.6
   H2O + 2 H+ + 3-Ureidopropanoate -> CO2 + NH3 + beta-Alanine  (cytosol)
   Genes: rge:RGE_10000

37. 5,6-Dihydrothymine amidohydrolase, EC 3.5.2.2
   Dihydrothymine + H2O <-> 3-Ureidoisobutyrate + H+  (cytosol)
   Genes: cdf:CD630_20830 or cdf:CD630_31780

38. 3-Ureidoisobutyrate amidohydrolase, EC 3.5.1.6
   H2O + 2 H+ + 3-Ureidoisobutyrate -> L-3-Amino-isobutyrate + CO2 + NH3  (cytosol)
   Genes: rge:RGE_10000

39. 5'-Nucleotidase (Dcmp), EC 3.1.3.-, 3.1.3.5
   dCMP + H2O -> Deoxycytidine + Phosphate  (cytosol)
   Genes: paeh:H70357_07035 or cck:Ccar_23420 or cdf:CD630_25370 or caqu:CAQU_08040 or orm:HTY61_18995

40. Deoxycytidine aminohydrolase, EC 3.5.4.14, 3.5.4.5
   H2O + H+ + Deoxycytidine <-> NH3 + Deoxyuridine  (cytosol)
   Genes: cdc:CD196_0730 or cdf:CD630_24380

41. Cytidine-5'-Monophosphate Phosphohydrolase, EC 3.1.3.5, 3.1.3.91
   CMP + H2O -> Cytidine + Phosphate  (cytosol)
   Genes: paeh:H70357_07035 or cck:Ccar_23420 or cdf:CD630_25370 or caqu:CAQU_08040 or orm:HTY61_18995

42. Dutp Pyrophosphatase, EC 3.6.1.19, 3.6.1.23
   dUTP + H2O -> PPi + 2 H+ + dUMP  (cytosol)
   Genes: cst:CLOST_0588 or ntr:B0W44_04475 or fat:DVK85_12320 or cdf:CD630_24030

43. 5'-Nucleotidase (Dump), EC 3.1.3.5
   dUMP + H2O -> Deoxyuridine + Phosphate  (cytosol)
   Genes: paeh:H70357_07035 or cck:Ccar_23420 or cdf:CD630_25370 or caqu:CAQU_08040 or orm:HTY61_18995

44. 5,10-Methylenetetrahydrofolate,Nadph:Dump C-Methyltransferase, EC 2.1.1.148
   5-10-Methylenetetrahydrofolate + dUMP + FADH2 <-> FAD + Tetrahydrofolate + dTMP  (cytosol)
   Genes: cdf:CD630_00540

45. 5'-nucleotidase (dTMP), EC 3.1.3.35, 3.1.3.5
   dTMP + H2O -> Thymidine + Phosphate  (cytosol)
   Genes: paeh:H70357_07035 or cck:Ccar_23420 or cdf:CD630_25370 or caqu:CAQU_08040 or orm:HTY61_18995

46. Dcmp Aminohydrolase, EC 3.5.4.12
   H2O + H+ + dCMP <-> NH3 + dUMP  (cytosol)
   Genes: cdf:CD630_18990 or cdf:CD630_34770

47. Cytidylate Kinase, EC 2.7.4.14, 2.7.4.25
   ATP + CMP + H+ <-> CDP + ADP  (cytosol)
   Genes: cdc:CD196_1736

48. 2',3'-Cyclic UMP 3'-nucleotidohydrolase, EC 3.1.4.16
   2',3'-Cyclic UMP + H2O <-> 3'-UMP + H+  (cytosol)
   Genes: cck:Ccar_23420 or psor:RSJ16_04590 or psor:RSJ16_04585

49. 3'-nucleotidase (3'-UMP), EC 3.1.3.6
   H2O + 3'-UMP -> Phosphate + Uridine  (cytosol)
   Genes: cck:Ccar_23420 or psor:RSJ16_04590 or psor:RSJ16_04585

50. 2',3'-Cyclic CMP 3'-nucleotidohydrolase, EC 3.1.4.16
   2',3'-Cyclic CMP + H2O <-> 3'-CMP + H+  (cytosol)
   Genes: cck:Ccar_23420 or psor:RSJ16_04590 or psor:RSJ16_04585

51. 3'-nucleotidase (3'-cMP), EC 3.1.3.6
   H2O + 3'-CMP -> Phosphate + Cytidine  (cytosol)
   Genes: cck:Ccar_23420 or psor:RSJ16_04590 or psor:RSJ16_04585

52. CARBPSYN-RXN, EC 6.3.5.5
   H2O + 2 ATP + L-Glutamine + H2CO3 -> Carbamoylphosphate + 2 ADP + Phosphate + L-Glutamate + 2 H+  (cytosol)
   Genes: cdf:CD630_35910 or cdc:CD196_3382 or cdf:CD630_35880 or haxi:HAALTHF_04080n or cdf:CD630_35890

53. 3-Hydroxypropionate:Nadp+ Oxidoreductase, EC 1.1.1.-, 1.1.1.298
   Hydracrylic acid + NADP <-> NADPH + H+ + 3-Oxopropanoate  (cytosol)
   Genes: ccun:CCUN_0826

54. ODCase, EC 4.1.1.23
   H+ + Orotidylic acid -> CO2 + UMP  (cytosol)
   Genes: cdf:CD630_35920

55. P1,P4-Bis(5'-Uridyl)-Tetraphosphate Uridylohydrolase, EC 3.6.1.17
   UppppU + H2O -> UTP + H+ + UMP  (cytosol)
   Genes: tth:TT_C1859

56. CTP synthase, EC 6.3.4.2
   H2O + ATP + L-Glutamine + UTP -> ADP + Phosphate + L-Glutamate + CTP + 2 H+  (cytosol)
   Genes: hhm:BN341_18130

57. Utp:Ammonia Ligase (Adp-Forming), EC 6.3.4.2
   ATP + NH3 + UTP -> ADP + Phosphate + CTP + 2 H+  (cytosol)
   Genes: hhm:BN341_18130

58. Cytosine aminohydrolase, EC 3.5.4.1
   H2O + H+ + Cytosine -> NH3 + Uracil  (cytosol)
   Genes: loki:Lokiarch_40350